KBase model GCF_000007805.1: Pentose phosphate pathway
Organism: Pseudomonas syringae pv. tomato str. DC3000
19 reactions and 21 genes.
The model file names no subsystems; reactions are grouped by the subsystem or pathway that their identifiers have in BiGG, VMH, KEGG or MetaCyc, so a group may be only a fragment of its pathway.

- NAD + beta-D-Glucose ⇌ NADH + H+ + Gluconolactone in the cytosol. beta-D-Glucose:NAD+ 1-oxoreductase (EC 1.1.1.118, 1.1.1.47), encoded by PSPTO_RS12930 [PSPTO_2492].
- NADP + beta-D-Glucose ⇌ NADPH + H+ + Gluconolactone in the cytosol. beta-D-Glucose:NADP+ 1-oxoreductase (EC 1.1.1.119, 1.1.1.47), encoded by PSPTO_RS12930 [PSPTO_2492].
- H2O + Gluconolactone → H+ + GLCN in the cytosol. D-Glucono-1,5-lactone lactonohydrolase (EC 3.1.1.17), encoded by PSPTO_RS12820 [PSPTO_2470] and PSPTO_RS05545 [PSPTO_1052] and PSPTO_RS07075 [PSPTO_1345].
- ATP + GLCN ⇌ ADP + H+ + 6-Phospho-D-gluconate in the cytosol. ATP:D-Gluconate 6-phosphotransferase (EC 2.7.1.12), encoded by PSPTO_RS18420 [PSPTO_3564].
- 6-Phospho-D-gluconate → H2O + 2-Keto-3-deoxy-6-phosphogluconate in the cytosol. 6-Phospho-D-gluconate hydro-lyase(2-dehydro-3-deoxy-6-phospho-D-gluconate-forming) (EC 4.2.1.12), encoded by edd [PSPTO_1288].
- 2-Keto-3-deoxy-6-phosphogluconate ⇌ Pyruvate + Glyceraldehyde3-phosphate in the cytosol. 2-dehydro-3-deoxy-D-gluconate-6-phosphate D-glyceraldehyde-3-phosphate-lyase (EC 4.1.2.-, 4.1.2.14), encoded by PSPTO_RS06865 [PSPTO_1302].
- Glyceraldehyde3-phosphate + Sedoheptulose7-phosphate ⇌ D-fructose-6-phosphate + D-Erythrose4-phosphate in the cytosol. sedoheptulose-7-phosphate:D-glyceraldehyde-3-phosphate glyceronetransferase (EC 2.2.1.2), encoded by tal [PSPTO_2119].
- deoxyribose-5-phosphate ⇌ Acetaldehyde + Glyceraldehyde3-phosphate in the cytosol. 2-deoxy-D-ribose-5-phosphate acetaldehyde-lyase (D-glyceraldehyde-3-phosphate-forming) (EC 4.1.2.4), encoded by deoC [PSPTO_0973].
- Glyceraldehyde3-phosphate + Sedoheptulose7-phosphate ⇌ ribose-5-phosphate + D-Xylulose5-phosphate in the cytosol. Sedoheptulose-7-phosphate:D-glyceraldehyde-3-phosphate glycolaldehyde transferase (EC 2.2.1.1), encoded by tkt [PSPTO_0385] or PSPTO_RS12490 [PSPTO_2402] or PSPTO_RS12485 [PSPTO_2401].
- ribose-5-phosphate ⇌ D-Ribulose5-phosphate in the cytosol. D-ribose-5-phosphate aldose-ketose-isomerase (EC 5.3.1.6), encoded by rpiA [PSPTO_5289].
- D-Ribulose5-phosphate ⇌ D-Xylulose5-phosphate in the cytosol. D-Ribulose-5-phosphate 3-epimerase (EC 5.1.3.1), encoded by rpe [PSPTO_0566].
- Phosphate + D-Xylulose5-phosphate → H2O + Glyceraldehyde3-phosphate + Acetylphosphate in the cytosol. D-Xylulose 5-phosphate D-glyceraldehyde-3-phosphate-lyase (adding phosphate; acetyl-phosphate-forming) (EC 4.1.2.22, 4.1.2.9), encoded by PSPTO_RS08730 [PSPTO_1670].
- ATP + D-Ribose ⇌ ADP + H+ + ribose-5-phosphate in the cytosol. ATP:D-ribose 5-phosphotransferase (EC 2.7.1.15), encoded by rbsK [PSPTO_2371].
- ATP + ribose-5-phosphate ⇌ AMP + H+ + PRPP in the cytosol. ATP:D-ribose-5-phosphate diphosphotransferase (EC 2.7.6.1), encoded by PSPTO_RS05840 [PSPTO_1104].
- ATP + 2-keto-3-deoxygluconate ⇌ ADP + H+ + 2-Keto-3-deoxy-6-phosphogluconate in the cytosol. ATP:2-dehydro-3-deoxy-D-gluconate 6-phosphotransferase (EC 2.7.1.178, 2.7.1.45), encoded by kdgK [PSPTO_2782].
- NADP + 6-Phospho-D-gluconate → NADPH + CO2 + D-Ribulose5-phosphate in the cytosol. 6-Phospho-D-gluconate:NADP+ 2-oxidoreductase (decarboxylating) (EC 1.1.1.351, 1.1.1.44), encoded by gnd [PSPTO_3122].
- ADP + H+ + deoxyribose-5-phosphate ⇌ ATP + Thyminose in the cytosol. Deoxyribokinase (EC 2.7.1.15), encoded by rbsK [PSPTO_2371].
- NADP + beta-D-Glucose 6-phosphate ⇌ NADPH + H+ + 6-phospho-D-glucono-1-5-lactone in the cytosol. beta-D-Glucose-6-phosphate:NADP+ 1-oxoreductase (EC 1.1.1.49), encoded by zwf [PSPTO_1300] and zwf [PSPTO_3121].
- H2O + 6-phospho-D-glucono-1-5-lactone → H+ + 6-Phospho-D-gluconate in the cytosol. 6-Phospho-D-glucono-1,5-lactone lactonohydrolase (EC 3.1.1.31), encoded by pgl [PSPTO_1301].